# Cardiolipin Biosynthesis CL(8:0/15:0/20:0/i-20:0) (SMP0678026)

Organism: Rattus norvegicus
Category: Metabolite Pathway / Metabolic
Propagated by homology from SMP0231767

## Description
Cardiolipin (CL) is an important component of the inner mitochondrial membrane where it constitutes about 20% of the total lipid composition. It is essential for the optimal function of numerous enzymes that are involved in mitochondrial energy metabolism (Wikipedia). Cardiolipin biosynthesis occurs mainly in the mitochondria, but there also exists an alternative synthesis route for CDP-diacylglycerol that takes place in the endoplasmic reticulum. This second route may supplement this pathway. All membrane-localized enzymes are coloured dark green in the image. First, dihydroxyacetone phosphate (or glycerone phosphate) from glycolysis is used by the cytosolic enzyme glycerol-3-phosphate dehydrogenase [NAD(+)] to synthesize sn-glycerol 3-phosphate. Second, the mitochondrial outer membrane enzyme glycerol-3-phosphate acyltransferase esterifies an acyl-group to the sn-1 position of sn-glycerol 3-phosphate to form 1-acyl-sn-glycerol 3-phosphate (lysophosphatidic acid or LPA). Third, the enzyme 1-acyl-sn-glycerol-3-phosphate acyltransferase converts LPA into phosphatidic acid (PA or 1,2-diacyl-sn-glycerol 3-phosphate) by esterifying an acyl-group to the sn-2 position of the glycerol backbone. PA is then transferred to the inner mitochondrial membrane to continue cardiolipin synthesis. Fourth, magnesium-dependent phosphatidate cytidylyltransferase catalyzes the conversion of PA into CDP-diacylglycerol. Fifth, CDP-diacylglycerol--glycerol-3-phosphate 3-phosphatidyltransferase synthesizes phosphatidylglycerophosphate (PGP). Sixth, phosphatidylglycerophosphatase and protein-tyrosine phosphatase dephosphorylates PGP to form phosphatidylglycerol (PG). Last, cardiolipin synthase catalyzes the synthesis of cardiolipin by transferring a phosphatidyl group from a second CDP-diacylglycerol to PG. It requires a divalent metal cation cofactor.

## References
PMID 15057822, PMID 22673903, PMID 15489334, PMID 15632090